uh2_transposed_filled_constrained (YahyaFarooqi/AntiGEM): Methionine Metabolism
Organism: Bacillus subtilis subsp. subtilis str. 168
7 reactions and 6 genes.
The model file names no subsystems; reactions are grouped by the subsystem or pathway that their identifiers have in BiGG, VMH, KEGG or MetaCyc, so a group may be only a fragment of its pathway.

reaction | equation | compartment | EC | gene rule | PMID
CYTOM: Cytosine 5 methyltransferase | S-Adenosyl-L-methionine + Cytosine <=> 5-Methylcytosine + S-Adenosyl-L-homocysteine + H+ | cytosol | 2.1.1.37 | mtbP | -
HSST: Homoserine O-succinyltransferase | L-Homoserine + Succinyl-CoA <=> CoA + O-Succinyl-L-homoserine | cytosol | 2.3.1.46 | metAA | -
SHSL2: O succinylhomoserine lyase  H2S | Hydrogen sulfide + O-Succinyl-L-homoserine => L-Homocysteine + Succinate | cytosol | 2.5.1.48, 2.5.1.- | metI | -
CYSTS: Cystathionine beta synthase | L-Homocysteine + L-Serine => L-Cystathionine + H2O | cytosol | 4.2.1.22 | mccA | -
CYSTGL: Cystathionine g lyase | L-Cystathionine + H2O => 2-Oxobutanoate + L-Cysteine + Ammonium | cytosol | 4.4.1.1 | mccB | -
METS: Methionine synthase | 5-Methyltetrahydrofolate + L-Homocysteine => H+ + L-Methionine + 5,6,7,8-Tetrahydrofolate | cytosol | 2.1.1.13 | metE | -
SHSL4r: O succinylhomoserine lyase  elimination   reversible | H2O + O-Succinyl-L-homoserine => 2-Oxobutanoate + H+ + Ammonium + Succinate | cytosol | 4.2.99.9, 2.5.1.48 | metI | -

Genes: mccB, mccA, mtbP, metAA, metE, metI